Pathway: Lysine degradation - Thermus thermophilus HB8
KEGG pathway ttj00310
Organism: Thermus thermophilus HB8 (Prokaryotes > Bacteria > Deinococcota > Thermus)
Projected from a reference pathway through KEGG orthologs, so not all of it need apply to this organism.
Class: Metabolism > Amino acid metabolism

[Reactions]
* 5-Oxopentanoate <=> Glutarate. 5-Oxopentanoate + NAD+ + H2O <=> Glutarate + NADH + H+ (R02401, EC 1.2.1.20). Catalysed by succinate-semialdehyde dehydrogenase / glutarate-semialdehyde dehydrogenase: TTHA0996.
* Glutaryl-CoA => Crotonoyl-CoA. Glutaryl-CoA + Electron-transferring flavoprotein <=> Crotonoyl-CoA + Reduced electron-transferring flavoprotein + CO2 (R02488, EC 1.3.8.6). Catalysed by glutaryl-CoA dehydrogenase: TTHA0789.
* Acetoacetyl-CoA => Acetyl-CoA. 2 Acetyl-CoA <=> CoA + Acetoacetyl-CoA (R00238, EC 2.3.1.9). Catalysed by acetyl-CoA C-acetyltransferase: TTHA0559.
* [Dihydrolipoyllysine-residue succinyltransferase] S-glutaryldihydrolipoyllysine => Glutaryl-CoA. Glutaryl-CoA + Enzyme N6-(dihydrolipoyl)lysine <=> CoA + [Dihydrolipoyllysine-residue succinyltransferase] S-glutaryldihydrolipoyllysine (R02571, EC 2.3.1.61). Catalysed by 2-oxoglutarate dehydrogenase E2 component (dihydrolipoamide succinyltransferase): TTHA0288.
* Enzyme N6-(dihydrolipoyl)lysine => Enzyme N6-(lipoyl)lysine. Enzyme N6-(dihydrolipoyl)lysine + NAD+ <=> Enzyme N6-(lipoyl)lysine + NADH + H+ (R07618, EC 1.8.1.4). Catalysed by dihydrolipoyl dehydrogenase: TTHA0287, TTHA0233.
* Cadaverine => 5-Aminopentanal. Cadaverine + 2-Oxoglutarate <=> 5-Aminopentanal + L-Glutamate (R12214, EC 2.6.1.82). Catalysed by putrescine aminotransferase: TTHA0909.
